One subsystem of AGORA2 Staphylococcus aureus M0103, a genome-scale metabolic model of Staphylococcus aureus M0103, version 2.01: 160 reactions and 23 genes (part 2 of 2).

- CDP-1,2-diisotetradecanoylglycerol (12-methyl-tridecanoyl, iso-C14) + Glycerol 3-phosphate -> CMP + H+ + Phosphatidylglycerophosphate (12-methyltridecanoyl, iso-C14) in the cytosol. isotetradecanoyl-CDPdiacylglycerolsn-glycerol-3-phosphate 3-phosphatidyltransferase (EC 2.7.8.5), encoded by SWQ_RS13080.
- Glycerol 3-phosphate + H+ + fa3coa,Iso-C15:0 CoA Isopentadecanoyl-CoA -> 1-isopentadecanoyl-sn-glycerol 3-phosphate (13-methyl-tetradecanoyl, iso-C15) + CoA in the cytosol. isopentadecanoyl-glycerol-3-phosphate O-acyltransferase (EC 2.3.1.15), encoded by SWQ_RS13430 and SWQ_RS12805.
- 1-isopentadecanoyl-sn-glycerol 3-phosphate (13-methyl-tetradecanoyl, iso-C15) + fa3coa,Iso-C15:0 CoA Isopentadecanoyl-CoA -> CoA + H+ + 1,2-diisopentadecanoyl-sn-glycerol 3-phosphate (13-methyl-tetradecanoyl, iso-C15) in the cytosol. isopentadecanoyl-1-acylglycerol-3-phosphate O-acyltransferase (EC 2.3.1.51), encoded by SWQ_RS15510.
- CTP + H+ + 1,2-diisopentadecanoyl-sn-glycerol 3-phosphate (13-methyl-tetradecanoyl, iso-C15) -> CDP-1,2-diisopentadecanoylglycerol (13-methyl-tetradecanoyl, iso-C15) + Diphosphate in the cytosol. isopentadecanoyl-phosphatidate cytidylyltransferase (EC 2.7.7.41), encoded by SWQ_RS12970.
- CDP-1,2-diisopentadecanoylglycerol (13-methyl-tetradecanoyl, iso-C15) + Glycerol 3-phosphate -> CMP + H+ + Phosphatidylglycerophosphate (13-methyltetradecanoyl, iso-C15) in the cytosol. isopentadecanoyl-CDPdiacylglycerolsn-glycerol-3-phosphate 3-phosphatidyltransferase (EC 2.7.8.5), encoded by SWQ_RS13080.
- Glycerol 3-phosphate + H+ + fa6coa,Iso-C16:0 CoA Isohexadecanoyl-CoA -> 1-isohexadecanoyl-sn-glycerol 3-phosphate (14-methyl-pentadecanoyl, iso-C16) + CoA in the cytosol. isohexadecanoyl-glycerol-3-phosphate O-acyltransferase (EC 2.3.1.15), encoded by SWQ_RS12805 and SWQ_RS13430.
- 1-isohexadecanoyl-sn-glycerol 3-phosphate (14-methyl-pentadecanoyl, iso-C16) + fa6coa,Iso-C16:0 CoA Isohexadecanoyl-CoA -> CoA + H+ + 1,2-diisohexadecanoyl-sn-glycerol 3-phosphate (14-methyl-pentadecanoyl, iso-C16) in the cytosol. isohexadecanoyl-1-acylglycerol-3-phosphate O-acyltransferase (EC 2.3.1.51), encoded by SWQ_RS15510.
- CTP + H+ + 1,2-diisohexadecanoyl-sn-glycerol 3-phosphate (14-methyl-pentadecanoyl, iso-C16) -> CDP-1,2-diisohexadecanoylglycerol (14-methyl-pentadecanoyl, iso-C16) + Diphosphate in the cytosol. isohexadecanoyl-phosphatidate cytidylyltransferase (EC 2.7.7.41), encoded by SWQ_RS12970.
- CDP-1,2-diisohexadecanoylglycerol (14-methyl-pentadecanoyl, iso-C16) + Glycerol 3-phosphate -> CMP + H+ + Phosphatidylglycerophosphate (14-methylpentadecanoyl, iso-C16) in the cytosol. isohexadecanoyl-CDPdiacylglycerolsn-glycerol-3-phosphate 3-phosphatidyltransferase (EC 2.7.8.5), encoded by SWQ_RS13080.
- Glycerol 3-phosphate + fa11coa, Iso-C17:0 CoA Isoheptadecanoyl-CoA -> 1-isoheptadecanoyl-sn-glycerol 3-phosphate (15-methyl-hexadecanoyl, iso-C17) + CoA in the cytosol. isoheptadecanoyl-glycerol-3-phosphate O-acyltransferase (EC 2.3.1.15), encoded by SWQ_RS13430 and SWQ_RS12805.
- 1-isoheptadecanoyl-sn-glycerol 3-phosphate (15-methyl-hexadecanoyl, iso-C17) + fa11coa, Iso-C17:0 CoA Isoheptadecanoyl-CoA -> CoA + 1,2-diisoheptadecanoyl-sn-glycerol 3-phosphate (15-methyl-hexadecanoyl, iso-C17) in the cytosol. isoheptadecanoyl-1-acylglycerol-3-phosphate O-acyltransferase (EC 2.3.1.51), encoded by SWQ_RS15510.
- CTP + H+ + 1,2-diisoheptadecanoyl-sn-glycerol 3-phosphate (15-methyl-hexadecanoyl, iso-C17) -> CDP-1,2-diisoheptadecanoylglycerol (15-methyl-hexadecanoyl, iso-C17) + Diphosphate in the cytosol. isoheptadecanoyl-phosphatidate cytidylyltransferase (EC 2.7.7.41), encoded by SWQ_RS12970.
- CDP-1,2-diisoheptadecanoylglycerol (15-methyl-hexadecanoyl, iso-C17) + Glycerol 3-phosphate -> CMP + H+ + Phosphatidylglycerophosphate (15-methyl-hexadecanoyl, iso-C17) in the cytosol. isoheptadecanoyl-CDPdiacylglycerolsn-glycerol-3-phosphate 3-phosphatidyltransferase (EC 2.7.8.5), encoded by SWQ_RS13080.
- H2O + Phosphatidylglycerophosphate (15-methyl-hexadecanoyl, iso-C17) -> Phosphatidylglycerol (15-methyl-hexadecanoyl, iso-C17) + phosphate in the cytosol. isoheptadecanoyl-Phosphatidylglycerophosphate phosphohydrolase (EC 3.1.3.27), no gene assigned.
- CDP-1,2-diisoheptadecanoylglycerol (15-methyl-hexadecanoyl, iso-C17) + L-serine -> CMP + H+ + Phosphatidylserine (15-methyl-hexadecanoyl, iso-C17) in the cytosol. isoheptadecanoyl-CDPdiacylglycerol-serine O-phosphatidyltransferase (EC 2.7.8.8), no gene assigned.
- H+ + Phosphatidylserine (15-methyl-hexadecanoyl, iso-C17) -> CO2 + Phosphatidylethanolamine (15-methyl-hexadecanoyl, iso-C17) in the cytosol. isoheptadecanoyl-phosphatidylserine decarboxylase (EC 4.1.1.65), no gene assigned.
- H2O + 1,2-diisoheptadecanoyl-sn-glycerol 3-phosphate (15-methyl-hexadecanoyl, iso-C17) -> 1,2-Diisoheptadecanoyl-sn-glycerol + phosphate in the cytosol. isoheptadecanoyl-phosphatidic acid phosphatase (EC 3.1.3.4), no gene assigned.
- 1,2-Diisoheptadecanoyl-sn-glycerol + ATP -> ADP + H+ + 1,2-diisoheptadecanoyl-sn-glycerol 3-phosphate (15-methyl-hexadecanoyl, iso-C17) in the cytosol. isoheptadecanoyl-Diacylglycerol kinase (EC 2.7.1.107), encoded by SWQ_RS14780.
- CTP + Glycerol 3-phosphate + H+ -> CDPglycerol + Diphosphate in the cytosol. glycerol-3-phosphate cytidylyltransferase (EC 2.7.7.39), encoded by SWQ_RS10010.
- Glycerol 3-phosphate + NAD+ <-> Dihydroxyacetone phosphate + H+ + NADH in the cytosol. Glycerol-3-Phosphate Dehydrogenase (NAD) (EC 1.1.1.94), encoded by SWQ_RS14010.
- Dihydroxyacetone phosphate + H2O -> glycerone + phosphate in the cytosol. Alkaline Phosphatase (EC 3.1.3.1), encoded by SWQ_RS06410.
- Glycerol 3-phosphate + NADP+ -> Dihydroxyacetone phosphate + H+ + NADPH in the cytosol. glycerol-3-phosphate dehydrogenase (NADP) (EC 1.1.1.94), encoded by SWQ_RS14010.
- Glycerol 3-phosphate + Ubiquinone-8 -> Dihydroxyacetone phosphate + Ubiquinol-8 in the cytosol. glycerol-3-phosphate dehydrogenase (ubiquinone-8) (EC 1.1.99.5), encoded by SWQ_RS13165.
- Glycerol 3-phosphate + Menaquinone 8 -> Dihydroxyacetone phosphate + Menaquinol 8 in the cytosol. glycerol-3-phosphate dehydrogenase (menaquinone-8) (EC 1.1.99.5), encoded by SWQ_RS13165.
- 2-Demethylmenaquinone 8 + Glycerol 3-phosphate -> 2-Demethylmenaquinol 8 + Dihydroxyacetone phosphate in the cytosol. glycerol-3-phosphate dehydrogenase (demethylmenaquinone-8) (EC 1.1.99.5), encoded by SWQ_RS13165.
- FAD + Glycerol 3-phosphate -> Dihydroxyacetone phosphate + FADH2 in the cytosol. glycerol 3 phosphate dehydrogenase FAD irreversible, encoded by SWQ_RS13165.
- CDP-1,2-dioctadecanoylglycerol + L-serine -> CMP + H+ + phosphatidylserine (dioctadecanoyl, n-C18:0) in the cytosol. Phosphatidylserine syntase (n-C18:0) (EC 2.7.8.8), no gene assigned.
- H+ + phosphatidylserine (dioctadecanoyl, n-C18:0) -> CO2 + phosphatidylethanolamine (dioctadecanoyl, n-C18:0) in the cytosol. Phosphatidylserine decarboxylase (n-C18:0) (EC 4.1.1.65), no gene assigned.
- 1,2-Dianteisopentadecanoyl-sn-glycerol + UDPglucose <-> H+ + Monoglucosyl-1,2 dianteisopentadecanoylglycerol + UDP in the cytosol. anteisopentadecanoyl-UDP-glucosyltransferase (monoglucosyl), encoded by SWQ_RS11760.
- Monoglucosyl-1,2 dianteisopentadecanoylglycerol + UDPglucose <-> Diglucosyl-1,2 dianteisopentadecanoylglycerol + H+ + UDP in the cytosol. anteisopentadecanoyl-UDP-glucosyltransferase (diglucosyl), encoded by SWQ_RS11760.
- ATP + CoA + Pimelate -> AMP + Pimeloyl-CoA + Diphosphate in the cytosol. 6-carboxyhexanoate-CoA ligase (EC 6.2.1.14), no gene assigned.
- 1,2-Diacyl-sn-glycerol (didodecanoyl, n-C12:0) + ATP -> ADP + H+ + 1,2-didodecanoyl-sn-glycerol 3-phosphate in the cytosol. diacylglycerol kinase (n-C12:0) (EC 2.7.1.107), encoded by SWQ_RS14780.
- 1,2-Diacyl-sn-glycerol (ditetradecanoyl, n-C14:0) + ATP -> ADP + H+ + 1,2-ditetradecanoyl-sn-glycerol 3-phosphate in the cytosol. diacylglycerol kinase (n-C14:0) (EC 2.7.1.107), encoded by SWQ_RS14780.
- 1,2-Diacyl-sn-glycerol (ditetradec-7-enoyl, n-C14:1) + ATP -> ADP + H+ + 1,2-ditetradec-7-enoyl-sn-glycerol 3-phosphate in the cytosol. diacylglycerol kinase (n-C14:1) (EC 2.7.1.107), encoded by SWQ_RS14780.
- 1,2-Diacyl-sn-glycerol (dihexadecanoyl, n-C16:0) + ATP -> ADP + H+ + 1,2-dihexadecanoyl-sn-glycerol 3-phosphate in the cytosol. diacylglycerol kinase (n-C16:0) (EC 2.7.1.107), encoded by SWQ_RS14780.
- 1,2-Diacyl-sn-glycerol (dihexadec-9-enoyl, n-C16:1) + ATP -> ADP + H+ + 1,2-dihexadec-9-enoyl-sn-glycerol 3-phosphate in the cytosol. diacylglycerol kinase (n-C16:1) (EC 2.7.1.107), encoded by SWQ_RS14780.
- 1,2-Diacyl-sn-glycerol (dioctadec-11-enoyl, n-C18:1) + ATP -> ADP + H+ + 1,2-dioctadec-11-enoyl-sn-glycerol 3-phosphate in the cytosol. diacylglycerol kinase (n-C18:1) (EC 2.7.1.107), encoded by SWQ_RS14780.
- sn-Glycero-3-phosphocholine + H2O -> Choline + Glycerol 3-phosphate + H+ in the cytosol. Glycerophosphodiester Phosphodiesterase (Glycerophosphocholine) (EC 3.1.4.2, 3.1.4.46), encoded by (SWQ_RS12260 or SWQ_RS06980) or (SWQ_RS07875 or SWQ_RS15480 or SWQ_RS11485).
- 1,2-Dianteisopentadecanoyl-sn-glycerol + ATP -> ADP + H+ + 1,2-dianteisopentadecanoyl-sn-glycerol 3-phosphate (12-methyl-tetradecanoyl, anteiso-C15) in the cytosol. anteisopentadecanoyl-Diacylglycerol kinase (EC 2.7.1.107), encoded by SWQ_RS14780.
- 1,2-Diisohexadecanoyl-sn-glycerol + ATP -> ADP + H+ + 1,2-diisohexadecanoyl-sn-glycerol 3-phosphate (14-methyl-pentadecanoyl, iso-C16) in the cytosol. isohexadecanoyl-Diacylglycerol kinase (EC 2.7.1.107), encoded by SWQ_RS14780.
- 1,2-Diisopentadecanoyl-sn-glycerol + ATP -> ADP + H+ + 1,2-diisopentadecanoyl-sn-glycerol 3-phosphate (13-methyl-tetradecanoyl, iso-C15) in the cytosol. isopentadecanoyl-Diacylglycerol kinase (EC 2.7.1.107), encoded by SWQ_RS14780.
- 1,2-Diisotetradecanoyl-sn-glycerol + ATP -> ADP + H+ + 1,2-diisotetradecanoyl-sn-glycerol 3-phosphate (12-methyl-tridecanoyl, iso-C14) in the cytosol. isotetradecanoyl-Diacylglycerol kinase (EC 2.7.1.107), encoded by SWQ_RS14780.
- 1-Acyl-sn-glycero-3-phosphoethanolamine (n-C12:0) + H2O -> laurate + sn-Glycero-3-phosphoethanolamine + H+ in the cytosol. Lysophospholipase L1 (2-acylglycerophosphoethanolamine, n-C12:0) (EC 3.1.1.5), encoded by SWQ_RS13170 or SWQ_RS15685.
- sn-Glycero-3-phosphoethanolamine + H2O -> Ethanolamine + Glycerol 3-phosphate + H+ in the cytosol. Glycerophosphodiester phosphodiesterase (Glycerophosphoethanolamine) (EC 3.1.4.46), encoded by (SWQ_RS06980 or SWQ_RS12260) or (SWQ_RS15480 or SWQ_RS11485 or SWQ_RS07875).
- 1-Acyl-sn-glycero-3-phosphoethanolamine (n-C14:0) + H2O -> sn-Glycero-3-phosphoethanolamine + H+ + tetradecanoate (n-C14:0) in the cytosol. Lysophospholipase L1 (2-acylglycerophosphoethanolamine, n-C14:0) (EC 3.1.1.5), encoded by SWQ_RS13170 or SWQ_RS15685.
- 1-Acyl-sn-glycero-3-phosphoethanolamine (n-C14:1) + H2O -> sn-Glycero-3-phosphoethanolamine + H+ + tetradecenoate (n-C14:1) in the cytosol. Lysophospholipase L1 (2-acylglycerophosphoethanolamine, n-C14:1) (EC 3.1.1.5), encoded by SWQ_RS15685 or SWQ_RS13170.
- 1-Acyl-sn-glycero-3-phosphoethanolamine (n-C16:0) + H2O -> sn-Glycero-3-phosphoethanolamine + H+ + Hexadecanoate (n-C16:0) in the cytosol. Lysophospholipase L1 (2-acylglycerophosphoethanolamine, n-C16:0) (EC 3.1.1.5), encoded by SWQ_RS13170 or SWQ_RS15685.
- 1-Acyl-sn-glycero-3-phosphoethanolamine (n-C16:1) + H2O -> sn-Glycero-3-phosphoethanolamine + H+ + Hexadecenoate (n-C16:1) in the cytosol. Lysophospholipase L1 (2-acylglycerophosphoethanolamine, n-C16:1) (EC 3.1.1.5), encoded by SWQ_RS13170 or SWQ_RS15685.
- 1-Acyl-sn-glycero-3-phosphoethanolamine (n-C18:0) + H2O -> sn-Glycero-3-phosphoethanolamine + H+ + octadecanoate (n-C18:0) in the cytosol. Lysophospholipase L1 (2-acylglycerophosphoethanolamine, n-C18:0) (EC 3.1.1.5), encoded by SWQ_RS15685 or SWQ_RS13170.
- 1-Acyl-sn-glycero-3-phosphoethanolamine (n-C18:1) + H2O -> sn-Glycero-3-phosphoethanolamine + H+ + octadecenoate (n-C18:1) in the cytosol. Lysophospholipase L1 (2-acylglycerophosphoethanolamine, n-C18:1) (EC 3.1.1.5), encoded by SWQ_RS13170 or SWQ_RS15685.
- 1-Acyl-sn-glycero-3-phosphoglycerol (n-C12:0) + H2O -> laurate + Glycerophosphoglycerol + H+ in the cytosol. Lysophospholipase L1 (2-acylglycerophosphoglycerol, n-C12:0) (EC 3.1.1.5), encoded by SWQ_RS13170 or SWQ_RS15685.
- Glycerophosphoglycerol + H2O -> Glycerol 3-phosphate + Glycerol + H+ in the cytosol. Glycerophosphodiester phosphodiesterase (Glycerophosphoglycerol) (EC 3.1.4.46), encoded by (SWQ_RS12260 or SWQ_RS06980) or (SWQ_RS15480 or SWQ_RS11485 or SWQ_RS07875).
- 1-Acyl-sn-glycero-3-phosphoglycerol (n-C14:0) + H2O -> Glycerophosphoglycerol + H+ + tetradecanoate (n-C14:0) in the cytosol. Lysophospholipase L1 (2-acylglycerophosphoglycerol, n-C14:0) (EC 3.1.1.5), encoded by SWQ_RS15685 or SWQ_RS13170.
- 1-Acyl-sn-glycero-3-phosphoglycerol (n-C14:1) + H2O -> Glycerophosphoglycerol + H+ + tetradecenoate (n-C14:1) in the cytosol. Lysophospholipase L1 (2-acylglycerophosphoglycerol, n-C14:1) (EC 3.1.1.5), encoded by SWQ_RS15685 or SWQ_RS13170.
- 1-Acyl-sn-glycero-3-phosphoglycerol (n-C16:0) + H2O -> Glycerophosphoglycerol + H+ + Hexadecanoate (n-C16:0) in the cytosol. Lysophospholipase L1 (2-acylglycerophosphoglycerol, n-C16:0) (EC 3.1.1.5), encoded by SWQ_RS15685 or SWQ_RS13170.
- 1-Acyl-sn-glycero-3-phosphoglycerol (n-C16:1) + H2O -> Glycerophosphoglycerol + H+ + Hexadecenoate (n-C16:1) in the cytosol. Lysophospholipase L1 (2-acylglycerophosphoglycerol, n-C16:1) (EC 3.1.1.5), encoded by SWQ_RS15685 or SWQ_RS13170.
- 1-Acyl-sn-glycero-3-phosphoglycerol (n-C18:0) + H2O -> Glycerophosphoglycerol + H+ + octadecanoate (n-C18:0) in the cytosol. Lysophospholipase L1 (2-acylglycerophosphoglycerol, n-C18:0) (EC 3.1.1.5), encoded by SWQ_RS13170 or SWQ_RS15685.
- 1-Acyl-sn-glycero-3-phosphoglycerol (n-C18:1) + H2O -> Glycerophosphoglycerol + H+ + octadecenoate (n-C18:1) in the cytosol. Lysophospholipase L1 (2-acylglycerophosphoglycerol, n-C18:1) (EC 3.1.1.5), encoded by SWQ_RS13170 or SWQ_RS15685.
- 2-dodecanoyl-sn-glycerol 3-phosphate + H2O -> laurate + Glycerol 3-phosphate + 2 H+ in the cytosol. Lysophospholipase L2 (2-acylglycerophosphotidate, n-C12:0) (EC 3.1.1.5), encoded by SWQ_RS15685 or SWQ_RS13170.
- 2-tetradecanoyl-sn-glycerol 3-phosphate + H2O -> Glycerol 3-phosphate + 2 H+ + tetradecanoate (n-C14:0) in the cytosol. Lysophospholipase L2 (2-acylglycerophosphotidate, n-C14:0) (EC 3.1.1.5), encoded by SWQ_RS15685 or SWQ_RS13170.
- 2-tetradec-7-enoyl-sn-glycerol 3-phosphate + H2O -> Glycerol 3-phosphate + 2 H+ + tetradecenoate (n-C14:1) in the cytosol. Lysophospholipase L2 (2-acylglycerophosphotidate, n-C14:1) (EC 3.1.1.5), encoded by SWQ_RS13170 or SWQ_RS15685.
- 2-hexadecanoyl-sn-glycerol 3-phosphate + H2O -> Glycerol 3-phosphate + 2 H+ + Hexadecanoate (n-C16:0) in the cytosol. Lysophospholipase L2 (2-acylglycerophosphotidate, n-C16:0) (EC 3.1.1.5), encoded by SWQ_RS13170 or SWQ_RS15685.
- 2-hexadec-9-enoyl-sn-glycerol 3-phosphate + H2O -> Glycerol 3-phosphate + 2 H+ + Hexadecenoate (n-C16:1) in the cytosol. Lysophospholipase L2 (2-acylglycerophosphotidate, n-C16:1) (EC 3.1.1.5), encoded by SWQ_RS13170 or SWQ_RS15685.
- 2-octadecanoyl-sn-glycerol 3-phosphate + H2O -> Glycerol 3-phosphate + 2 H+ + octadecanoate (n-C18:0) in the cytosol. Lysophospholipase L2 (2-acylglycerophosphotidate, n-C18:0) (EC 3.1.1.5), encoded by SWQ_RS13170 or SWQ_RS15685.
- 2-octadec-11-enoyl-sn-glycerol 3-phosphate + H2O -> Glycerol 3-phosphate + 2 H+ + octadecenoate (n-C18:1) in the cytosol. Lysophospholipase L2 (2-acylglycerophosphotidate, n-C18:1) (EC 3.1.1.5), encoded by SWQ_RS15685 or SWQ_RS13170.
- 2-Acyl-sn-glycero-3-phosphoethanolamine (n-C12:0) + H2O -> laurate + sn-Glycero-3-phosphoethanolamine + H+ in the cytosol. Lysophospholipase L2 (2-acylglycerophosphoethanolamine, n-C12:0) (EC 3.1.1.5), encoded by SWQ_RS15685 or SWQ_RS13170.
- 2-Acyl-sn-glycero-3-phosphoethanolamine (n-C14:0) + H2O -> sn-Glycero-3-phosphoethanolamine + H+ + tetradecanoate (n-C14:0) in the cytosol. Lysophospholipase L2 (2-acylglycerophosphoethanolamine, n-C14:0) (EC 3.1.1.5), encoded by SWQ_RS15685 or SWQ_RS13170.
- 2-Acyl-sn-glycero-3-phosphoethanolamine (n-C14:1) + H2O -> sn-Glycero-3-phosphoethanolamine + H+ + tetradecenoate (n-C14:1) in the cytosol. Lysophospholipase L2 (2-acylglycerophosphoethanolamine, n-C14:1) (EC 3.1.1.5), encoded by SWQ_RS13170 or SWQ_RS15685.
- 2-Acyl-sn-glycero-3-phosphoethanolamine (n-C16:0) + H2O -> sn-Glycero-3-phosphoethanolamine + H+ + Hexadecanoate (n-C16:0) in the cytosol. Lysophospholipase L2 (2-acylglycerophosphoethanolamine, n-C16:0) (EC 3.1.1.5), encoded by SWQ_RS15685 or SWQ_RS13170.
- 2-Acyl-sn-glycero-3-phosphoethanolamine (n-C16:1) + H2O -> sn-Glycero-3-phosphoethanolamine + H+ + Hexadecenoate (n-C16:1) in the cytosol. Lysophospholipase L2 (2-acylglycerophosphoethanolamine, n-C16:1) (EC 3.1.1.5), encoded by SWQ_RS13170 or SWQ_RS15685.
- 2-Acyl-sn-glycero-3-phosphoethanolamine (n-C18:0) + H2O -> sn-Glycero-3-phosphoethanolamine + H+ + octadecanoate (n-C18:0) in the cytosol. Lysophospholipase L2 (2-acylglycerophosphoethanolamine, n-C18:0) (EC 3.1.1.5), encoded by SWQ_RS15685 or SWQ_RS13170.
- 2-Acyl-sn-glycero-3-phosphoethanolamine (n-C18:1) + H2O -> sn-Glycero-3-phosphoethanolamine + H+ + octadecenoate (n-C18:1) in the cytosol. Lysophospholipase L2 (2-acylglycerophosphoethanolamine, n-C18:1) (EC 3.1.1.5), encoded by SWQ_RS15685 or SWQ_RS13170.
- 2-Acyl-sn-glycero-3-phosphoglycerol (n-C12:0) + H2O -> laurate + Glycerophosphoglycerol + H+ in the cytosol. Lysophospholipase L2 (2-acylglycerophosphoglycerol, n-C12:0) (EC 3.1.1.5), encoded by SWQ_RS13170 or SWQ_RS15685.
- 2-Acyl-sn-glycero-3-phosphoglycerol (n-C14:0) + H2O -> Glycerophosphoglycerol + H+ + tetradecanoate (n-C14:0) in the cytosol. Lysophospholipase L2 (2-acylglycerophosphoglycerol, n-C14:0) (EC 3.1.1.5), encoded by SWQ_RS15685 or SWQ_RS13170.
- 2-Acyl-sn-glycero-3-phosphoglycerol (n-C14:1) + H2O -> Glycerophosphoglycerol + H+ + tetradecenoate (n-C14:1) in the cytosol. Lysophospholipase L2 (2-acylglycerophosphoglycerol, n-C14:1) (EC 3.1.1.5), encoded by SWQ_RS13170 or SWQ_RS15685.
- 2-Acyl-sn-glycero-3-phosphoglycerol (n-C16:0) + H2O -> Glycerophosphoglycerol + H+ + Hexadecanoate (n-C16:0) in the cytosol. Lysophospholipase L2 (2-acylglycerophosphoglycerol, n-C16:0) (EC 3.1.1.5), encoded by SWQ_RS13170 or SWQ_RS15685.
- 2-Acyl-sn-glycero-3-phosphoglycerol (n-C16:1) + H2O -> Glycerophosphoglycerol + H+ + Hexadecenoate (n-C16:1) in the cytosol. Lysophospholipase L2 (2-acylglycerophosphoglycerol, n-C16:1) (EC 3.1.1.5), encoded by SWQ_RS15685 or SWQ_RS13170.
- 2-Acyl-sn-glycero-3-phosphoglycerol (n-C18:0) + H2O -> Glycerophosphoglycerol + H+ + octadecanoate (n-C18:0) in the cytosol. Lysophospholipase L2 (2-acylglycerophosphoglycerol, n-C18:0) (EC 3.1.1.5), encoded by SWQ_RS15685 or SWQ_RS13170.
- 2-Acyl-sn-glycero-3-phosphoglycerol (n-C18:1) + H2O -> Glycerophosphoglycerol + H+ + octadecenoate (n-C18:1) in the cytosol. Lysophospholipase L2 (2-acylglycerophosphoglycerol, n-C18:1) (EC 3.1.1.5), encoded by SWQ_RS13170 or SWQ_RS15685.

Subsystem: Glycerophospholipid metabolism